Pathway: Metabolic pathways - Methanobacterium lacus (part 3 of 4)
KEGG pathway mel01100
Organism: Methanobacterium lacus (Prokaryotes > Archaea > Methanobacteriota > Methanobacterium)
Genes are placed on KEGG's reference pathway by orthology. The organism may not use every step.

Tryptophan biosynthesis, chorismate => tryptophan (module M00023, partly present)
4) 1-(2-Carboxyphenylamino)-1-deoxy-D-ribulose 5-phosphate <=> Indoleglycerol phosphate. Reaction R03508. No gene is listed for this step.
5) Indoleglycerol phosphate <=> L-Tryptophan. L-Serine + Indoleglycerol phosphate <=> L-Tryptophan + D-Glyceraldehyde 3-phosphate + H2O (R02722, EC 4.2.1.20). Catalysed by tryptophan synthase alpha chain: Metbo_2043; tryptophan synthase beta chain: Metbo_2044; tryptophan synthase beta chain: Metbo_0070.

Pyrimidine deoxyribonucleotide biosynthesis, UDP => dTTP (module M00938, partly present)
1) UDP <=> dUDP. Reaction R02018. No gene is listed for this step.
2) dUDP <=> dUTP. ATP + dUDP <=> ADP + dUTP (R02331, EC 2.7.4.6). Catalysed by nucleoside-diphosphate kinase: Metbo_0608.
3) dUTP <=> dUMP. dUTP + H2O <=> dUMP + Diphosphate (R02100, EC 3.6.1.23). Catalysed by dUTP diphosphatase: Metbo_0551.
4) dUMP <=> dTMP. dUMP + 5,10-Methylenetetrahydrofolate <=> Dihydrofolate + dTMP (R02101, EC 2.1.1.45). Catalysed by thymidylate synthase: Metbo_0985, Metbo_2196.
5) dTMP <=> dTDP. ATP + dTMP <=> ADP + dTDP (R02094, EC 2.7.4.9). Catalysed by dTMP kinase: Metbo_0520, Metbo_0524.
6) dTDP <=> dTTP. ATP + dTDP <=> ADP + dTTP (R02093, EC 2.7.4.6). Catalysed by nucleoside-diphosphate kinase: Metbo_0608.

Riboflavin biosynthesis, fungi, GTP => riboflavin/FMN/FAD (module M00911, partly present)
1) GTP <=> 2,5-Diamino-6-(5-phospho-D-ribosylamino)pyrimidin-4(3H)-one. Reaction R00425. No gene is listed for this step.
2) 2,5-Diamino-6-(5-phospho-D-ribosylamino)pyrimidin-4(3H)-one => 2,5-Diamino-6-(5-phospho-D-ribitylamino)pyrimidin-4(3H)-one. 2,5-Diamino-6-(5-phospho-D-ribosylamino)pyrimidin-4(3H)-one + NADH + H+ <=> 2,5-Diamino-6-(5-phospho-D-ribitylamino)pyrimidin-4(3H)-one + NAD+ (R09375, EC 1.1.1.302). Catalysed by 2,5-diamino-6-(ribosylamino)-4(3H)-pyrimidinone 5'-phosphate reductase: Metbo_0239, Metbo_2125. Alternatively: 2,5-Diamino-6-(5-phospho-D-ribosylamino)pyrimidin-4(3H)-one + NADPH + H+ <=> 2,5-Diamino-6-(5-phospho-D-ribitylamino)pyrimidin-4(3H)-one + NADP+ (R09376, EC 1.1.1.302). Catalysed by 2,5-diamino-6-(ribosylamino)-4(3H)-pyrimidinone 5'-phosphate reductase: Metbo_0239, Metbo_2125.
3) 2,5-Diamino-6-(5-phospho-D-ribitylamino)pyrimidin-4(3H)-one <=> 5-Amino-6-(5'-phospho-D-ribitylamino)uracil. Reaction R09377. No gene is listed for this step.
4) 5-Amino-6-(5'-phospho-D-ribitylamino)uracil <=> 5-Amino-6-(1-D-ribitylamino)uracil. Reaction R07280. No gene is listed for this step.
5) New starting compound: D-Ribulose 5-phosphate <=> L-3,4-Dihydroxybutan-2-one 4-phosphate. D-Ribulose 5-phosphate <=> L-3,4-Dihydroxybutan-2-one 4-phosphate + Formate (R07281, EC 4.1.99.12). Catalysed by 3,4-dihydroxy 2-butanone 4-phosphate synthase: Metbo_0046.
6) 5-Amino-6-(1-D-ribitylamino)uracil + L-3,4-Dihydroxybutan-2-one 4-phosphate <=> 6,7-Dimethyl-8-(D-ribityl)lumazine. 5-Amino-6-(1-D-ribitylamino)uracil + L-3,4-Dihydroxybutan-2-one 4-phosphate <=> 6,7-Dimethyl-8-(D-ribityl)lumazine + 2 H2O + Orthophosphate (R04457, EC 2.5.1.78). Catalysed by 6,7-dimethyl-8-ribityllumazine synthase: Metbo_0173.
7) 6,7-Dimethyl-8-(D-ribityl)lumazine <=> Riboflavin. 2 6,7-Dimethyl-8-(D-ribityl)lumazine <=> Riboflavin + 5-Amino-6-(1-D-ribitylamino)uracil (R00066, EC 2.5.1.9). Catalysed by riboflavin synthase: Metbo_2194.
8) Riboflavin <=> FMN. Reaction R00549. No gene is listed for this step.
9) FMN <=> FAD. ATP + FMN <=> Diphosphate + FAD (R00161, EC 2.7.7.2). Catalysed by FAD synthetase: Metbo_1957.

Methanofuran biosynthesis (module M00935, partly present)
1) D-Glyceraldehyde 3-phosphate <=> (5-Formylfuran-3-yl)methyl phosphate. (5-Formylfuran-3-yl)methyl phosphate + Orthophosphate + 2 H2O <=> 2 D-Glyceraldehyde 3-phosphate (R10935, EC 4.2.3.153). Catalysed by (5-formylfuran-3-yl)methyl phosphate synthase: Metbo_0982.
2) (5-Formylfuran-3-yl)methyl phosphate <=> [5-(Aminomethyl)furan-3-yl]methyl phosphate. Reaction R11038. No gene is listed for this step.
3) [5-(Aminomethyl)furan-3-yl]methyl phosphate <=> [5-(Aminomethyl)furan-3-yl]methyl diphosphate. [5-(Aminomethyl)furan-3-yl]methyl phosphate + ATP <=> [5-(Aminomethyl)furan-3-yl]methyl diphosphate + ADP (R11039, EC 2.7.4.31). Catalysed by 5-(aminomethyl)-3-furanmethanol phosphate kinase: Metbo_0405.
4) New starting compound: L-Tyrosine <=> Tyramine. L-Tyrosine <=> Tyramine + CO2 (R00736, EC 4.1.1.25). Catalysed by tyrosine decarboxylase / aspartate 1-decarboxylase: Metbo_0381.
5) Tyramine <=> gamma-Glutamyltyramine. ATP + Tyramine + L-Glutamate <=> ADP + Orthophosphate + gamma-Glutamyltyramine (R10902, EC 6.3.4.24). Catalysed by tyramine---L-glutamate ligase: Metbo_1949.
6) [5-(Aminomethyl)furan-3-yl]methyl diphosphate + gamma-Glutamyltyramine <=> (4-{4-[2-(gamma-L-Glutamylamino)ethyl]phenoxymethyl}furan-2-yl)methanamine. [5-(Aminomethyl)furan-3-yl]methyl diphosphate + gamma-Glutamyltyramine <=> (4-{4-[2-(gamma-L-Glutamylamino)ethyl]phenoxymethyl}furan-2-yl)methanamine + Diphosphate (R11040, EC 2.5.1.131). Catalysed by (4-(4-[2-(gamma-L-glutamylamino)ethyl]phenoxymethyl)furan-2-yl)methanamine synthase: Metbo_1948.

Guanine ribonucleotide biosynthesis, IMP => GDP,GTP (module M00050, partly present)
1) IMP <=> Xanthosine 5'-phosphate. IMP + NAD+ + H2O <=> Xanthosine 5'-phosphate + NADH + H+ (R01130, EC 1.1.1.205). Catalysed by IMP dehydrogenase: Metbo_0983.
2) Xanthosine 5'-phosphate <=> GMP. ATP + Xanthosine 5'-phosphate + Ammonia <=> AMP + Diphosphate + GMP (R01230, EC 6.3.5.2). Catalysed by GMP synthase (glutamine-hydrolysing): Metbo_2355, Metbo_2358. Alternatively: ATP + Xanthosine 5'-phosphate + L-Glutamine + H2O <=> AMP + Diphosphate + GMP + L-Glutamate (R01231, EC 6.3.5.2). Catalysed by GMP synthase (glutamine-hydrolysing): Metbo_2355, Metbo_2358.
3) GMP <=> GDP. Reaction R00332. No gene is listed for this step.
4) GDP <=> GTP. ATP + GDP <=> ADP + GTP (R00330, EC 2.7.4.6). Catalysed by nucleoside-diphosphate kinase: Metbo_0608.

Deoxyribonucleotide biosynthesis, ADP/GDP/CDP/UDP => dATP/dGTP/dCTP/dUTP (module M00053, partly present)
1) ADP <=> dADP. Reaction R02017. No gene is listed for this step.
2) dADP <=> dATP. ATP + dADP <=> ADP + dATP (R01137, EC 2.7.4.6). Catalysed by nucleoside-diphosphate kinase: Metbo_0608.
3) New starting compound: GDP <=> dGDP. Reaction R02019. No gene is listed for this step.
4) dGDP <=> dGTP. ATP + dGDP <=> ADP + dGTP (R01857, EC 2.7.4.6). Catalysed by nucleoside-diphosphate kinase: Metbo_0608.
5) New starting compound: CDP <=> dCDP. Reaction R02024. No gene is listed for this step.
6) dCDP <=> dCTP. ATP + dCDP <=> ADP + dCTP (R02326, EC 2.7.4.6). Catalysed by nucleoside-diphosphate kinase: Metbo_0608.
7) New starting compound: UDP <=> dUDP. Reaction R02018. No gene is listed for this step.
8) dUDP <=> dUTP. Reaction R02331 (Metbo_0608), as in step 2 of module M00938.

Phenylalanine biosynthesis, chorismate => phenylpyruvate => phenylalanine (module M00024, partly present)
1) Chorismate <=> Prephenate (R01715, EC 5.4.99.5). Catalysed by chorismate mutase: Metbo_1909.
2) Prephenate <=> Phenylpyruvate. Prephenate <=> Phenylpyruvate + H2O + CO2 (R01373, EC 4.2.1.51). Catalysed by prephenate dehydratase: Metbo_0300.
3) Phenylpyruvate <=> L-Phenylalanine. L-Phenylalanine + 2-Oxoglutarate <=> Phenylpyruvate + L-Glutamate (R00694, EC 2.6.1.1, 2.6.1.9). Catalysed by aspartate aminotransferase: Metbo_0713; histidinol-phosphate aminotransferase: Metbo_2295.

Tyrosine biosynthesis, chorismate => HPP => tyrosine (module M00025, partly present)
1) Chorismate <=> Prephenate. Reaction R01715 (Metbo_1909), as in step 1 of module M00024.
2) Prephenate <=> 3-(4-Hydroxyphenyl)pyruvate. Prephenate + NAD+ <=> 3-(4-Hydroxyphenyl)pyruvate + CO2 + NADH + H+ (R01728, EC 1.3.1.12). Catalysed by prephenate dehydrogenase: Metbo_2063.
3) 3-(4-Hydroxyphenyl)pyruvate <=> L-Tyrosine. L-Tyrosine + 2-Oxoglutarate <=> 3-(4-Hydroxyphenyl)pyruvate + L-Glutamate (R00734, EC 2.6.1.1, 2.6.1.9). Catalysed by aspartate aminotransferase: Metbo_0713; histidinol-phosphate aminotransferase: Metbo_2295.

Coenzyme F430 biosynthesis, sirohydrochlorin => coenzyme F430 (module M00836, partly present)
1) Sirohydrochlorin <=> Nickel-sirohydrochlorin. Sirohydrochlorin + Nickel(2+) <=> Nickel-sirohydrochlorin + 2 H+ (R11626, EC 4.99.1.11). Catalysed by sirohydrochlorin cobalto/nickelchelatase: Metbo_0181.
2) Nickel-sirohydrochlorin <=> Nickel-sirohydrochlorin a,c-diamide. Reaction R11627. No gene is listed for this step.
3) Nickel-sirohydrochlorin a,c-diamide <=> 15,17(3)-Seco-F430-17(3)-acid. ATP + Nickel-sirohydrochlorin a,c-diamide + 3 Reduced acceptor + H2O <=> ADP + Orthophosphate + 15,17(3)-Seco-F430-17(3)-acid + 3 Acceptor (R11628, EC 6.3.3.7). Catalysed by Ni-sirohydrochlorin a,c-diamide reductive cyclase subunit CfbC: Metbo_2093; Ni-sirohydrochlorin a,c-diamide reductive cyclase subunit CfbD: Metbo_0037.
4) 15,17(3)-Seco-F430-17(3)-acid <=> Coenzyme F430. 15,17(3)-Seco-F430-17(3)-acid + ATP <=> Coenzyme F430 + ADP + Orthophosphate (R11629, EC 6.4.1.9). Catalysed by coenzyme F430 synthetase: Metbo_2343.

UDP-GalNAcA biosynthesis, UDP-GlcNAc => UDP-GalNAcA (module M01036, partly present)
1) UDP-N-acetyl-alpha-D-glucosamine <=> UDP-N-acetyl-2-amino-2-deoxy-D-glucuronate. UDP-N-acetyl-alpha-D-glucosamine + 2 NAD+ + H2O <=> UDP-N-acetyl-2-amino-2-deoxy-D-glucuronate + 2 NADH + 2 H+ (R00421, EC 1.1.1.136). Catalysed by UDP-N-acetyl-D-glucosamine dehydrogenase: Metbo_0866.
2) UDP-N-acetyl-2-amino-2-deoxy-D-glucuronate <=> UDP-N-acetyl-D-galactosaminuronic acid (R08706, EC 5.1.3.45). Catalysed by UDP-N-acetylglucosamine/UDP-N-acetyl-alpha-D-glucosaminouronate 4-epimerase: Metbo_0865, Metbo_1293.
3) From the substrate of step 1: UDP-N-acetyl-alpha-D-glucosamine <=> UDP-N-acetyl-D-galactosamine (R00418, EC 5.1.3.7). Catalysed by UDP-N-acetylglucosamine/UDP-N-acetyl-alpha-D-glucosaminouronate 4-epimerase: Metbo_0865, Metbo_1293.
4) UDP-N-acetyl-D-galactosamine <=> UDP-N-acetyl-D-galactosaminuronic acid. Reaction R06894. No gene is listed for this step.

UDP-GalNAc biosynthesis, Fru-6P => UDP-GalNAc (module M01002, partly present)
1) D-Fructose 6-phosphate <=> D-Glucosamine 6-phosphate. Reaction R00768 (Metbo_1749, Metbo_2109), as in step 1 of module M00909.
2) D-Glucosamine 6-phosphate <=> D-Galactosamine 6-phosphate. Reaction R12220. No gene is listed for this step.
3) D-Galactosamine 6-phosphate <=> alpha-D-Galactosamine 1-phosphate. Reaction R12221. No gene is listed for this step.
4) alpha-D-Galactosamine 1-phosphate <=> N-Acetyl-alpha-D-galactosamine 1-phosphate. Acetyl-CoA + alpha-D-Galactosamine 1-phosphate <=> CoA + N-Acetyl-alpha-D-galactosamine 1-phosphate (R12242, EC 2.3.1.276). Catalysed by UDP-N-acetylglucosamine diphosphorylase / glucose-1-phosphate thymidylyltransferase / UDP-N-acetylgalactosamine diphosphorylase / glucosamine-1-phosphate N-acetyltransferase / galactosamine-1-phosphate N-acetyltransferase: Metbo_2293.
5) N-Acetyl-alpha-D-galactosamine 1-phosphate <=> UDP-N-acetyl-D-galactosamine. UTP + N-Acetyl-alpha-D-galactosamine 1-phosphate <=> Diphosphate + UDP-N-acetyl-D-galactosamine (R10183, EC 2.7.7.83). Catalysed by UDP-N-acetylglucosamine diphosphorylase / glucose-1-phosphate thymidylyltransferase / UDP-N-acetylgalactosamine diphosphorylase / glucosamine-1-phosphate N-acetyltransferase / galactosamine-1-phosphate N-acetyltransferase: Metbo_2293.

Serine biosynthesis, glycerate-3P => serine (module M00020, partly present)
1) 3-Phospho-D-glycerate <=> 3-Phosphonooxypyruvate. 3-Phospho-D-glycerate + NAD+ <=> 3-Phosphonooxypyruvate + NADH + H+ (R01513, EC 1.1.1.95). Catalysed by D-3-phosphoglycerate dehydrogenase / 2-oxoglutarate reductase: Metbo_0422.
2) 3-Phosphonooxypyruvate <=> O-Phospho-L-serine. Reaction R04173. No gene is listed for this step.
3) O-Phospho-L-serine <=> L-Serine. O-Phospho-L-serine + H2O <=> L-Serine + Orthophosphate (R00582, EC 3.1.3.3). Catalysed by phosphoserine phosphatase: Metbo_2075.

Polyamine biosynthesis, arginine => agmatine => putrescine => spermidine (module M00133, partly present)
1) L-Arginine <=> Agmatine. L-Arginine <=> Agmatine + CO2 (R00566, EC 4.1.1.19). Catalysed by arginine decarboxylase: Metbo_2346.
2) Agmatine <=> Putrescine. Agmatine + H2O <=> Putrescine + Urea (R01157, EC 3.5.3.11). Catalysed by agmatinase: Metbo_0126, Metbo_2349.
3) New starting compound: S-Adenosyl-L-methionine <=> S-Adenosylmethioninamine. Reaction R00178. No gene is listed for this step.
4) S-Adenosylmethioninamine + Putrescine <=> Spermidine. Reaction R01920. No gene is listed for this step.

UDP-Glc biosynthesis, Glc => UDP-Glc (module M00549, partly present)
1) alpha-D-Glucose <=> alpha-D-Glucose 6-phosphate. Reaction R01786 or R02189. No gene is listed for this step.
2) alpha-D-Glucose 6-phosphate <=> D-Glucose 1-phosphate. D-Glucose 1-phosphate <=> alpha-D-Glucose 6-phosphate (R00959, EC 5.4.2.2). Catalysed by phosphomannomutase / phosphoglucomutase: Metbo_2461.
3) D-Glucose 1-phosphate <=> UDP-glucose. UTP + D-Glucose 1-phosphate <=> Diphosphate + UDP-glucose (R00289, EC 2.7.7.9). Catalysed by UTP--glucose-1-phosphate uridylyltransferase: Metbo_2084.

UDP-Xyl/L-Ara biosynthesis, UDP-Glc => UDP-Xyl => UDP-L-Ala (module M00997, partly present)
1) UDP-glucose <=> UDP-glucuronate. UDP-glucose + H2O + 2 NAD+ <=> UDP-glucuronate + 2 NADH + 2 H+ (R00286, EC 1.1.1.22). Catalysed by UDPglucose 6-dehydrogenase: Metbo_0903.
2) UDP-glucuronate <=> UDP-D-xylose. UDP-glucuronate <=> UDP-D-xylose + CO2 (R01384, EC 4.1.1.35). Catalysed by UDP-glucuronate decarboxylase: Metbo_0724.
3) UDP-D-xylose <=> UDP-L-arabinose. Reaction R01473. No gene is listed for this step.

Further reactions
- 3-Oxohexanoyl-CoA <=> Butanoyl-CoA + Acetyl-CoA. Acetyl-CoA + Butanoyl-CoA <=> CoA + 3-Oxohexanoyl-CoA (R01177, EC 2.3.1.9). Catalysed by acetyl-CoA C-acetyltransferase: Metbo_1377.
- 2-Hydroxymuconate <=> gamma-Oxalocrotonate (R03966, EC 5.3.2.6). Catalysed by 4-oxalocrotonate tautomerase: Metbo_1026, Metbo_1530, Metbo_1630.
- 2-Hydroxy-5-methyl-cis,cis-muconate <=> 2-Oxo-5-methyl-cis-muconate (R05389, EC 5.3.2.6). Catalysed by 4-oxalocrotonate tautomerase: Metbo_1026, Metbo_1530, Metbo_1630.
- 7,8-Dihydroneopterin <=> 6-(Hydroxymethyl)-7,8-dihydropterin. 7,8-Dihydroneopterin <=> Glycolaldehyde + 6-(Hydroxymethyl)-7,8-dihydropterin (R03504, EC 4.1.2.25). Catalysed by dihydroneopterin aldolase: Metbo_2423.
- 6-(Hydroxymethyl)-7,8-dihydropterin <=> 6-Hydroxymethyl-7,8-dihydropterin diphosphate. ATP + 6-(Hydroxymethyl)-7,8-dihydropterin <=> AMP + 6-Hydroxymethyl-7,8-dihydropterin diphosphate (R03503, EC 2.7.6.3). Catalysed by 2-amino-4-hydroxy-6-hydroxymethyldihydropteridine diphosphokinase: Metbo_0563.
- L-Methionine <=> S-Adenosyl-L-methionine. Orthophosphate + Diphosphate + S-Adenosyl-L-methionine <=> ATP + L-Methionine + H2O (R00177, EC 2.5.1.6). Catalysed by S-adenosylmethionine synthetase: Metbo_0155.
- S-Methyl-5-thio-D-ribose 1-phosphate <=> S-Methyl-5-thio-D-ribulose 1-phosphate (R04420, EC 5.3.1.23). Catalysed by methylthioribose-1-phosphate isomerase: Metbo_0691.
- 2,3-Dimethyl-5-phytylquinol <=> gamma-Tocopherol (R07502, EC 5.5.1.24). Catalysed by tocopherol cyclase: Metbo_1072.
- 2-Methyl-6-phytylquinol <=> delta-Tocopherol (R07503, EC 5.5.1.24). Catalysed by tocopherol cyclase: Metbo_1072.
- 6-Geranylgeranyl-2,3-dimethylbenzene-1,4-diol <=> gamma-Tocotrienol. gamma-Tocotrienol <=> 6-Geranylgeranyl-2,3-dimethylbenzene-1,4-diol (R10624, EC 5.5.1.24). Catalysed by tocopherol cyclase: Metbo_1072.
- 6-Geranylgeranyl-2-methylbenzene-1,4-diol <=> delta-Tocotrienol. delta-Tocotrienol <=> 6-Geranylgeranyl-2-methylbenzene-1,4-diol (R10623, EC 5.5.1.24). Catalysed by tocopherol cyclase: Metbo_1072.
- L-2-Aminoadipate <=> 2-Oxoadipate. L-2-Aminoadipate + 2-Oxoglutarate <=> 2-Oxoadipate + L-Glutamate (R01939, EC 2.6.1.39). Catalysed by 2-aminoadipate transaminase: Metbo_0711.
- Glycine <=> L-Serine. 5,10-Methylenetetrahydrofolate + Glycine + H2O <=> Tetrahydrofolate + L-Serine (R00945, EC 2.1.2.1). Catalysed by glycine hydroxymethyltransferase: Metbo_0162, Metbo_1243.
- 2-Phosphoglycolate <=> Glycolate. 2-Phosphoglycolate + H2O <=> Glycolate + Orthophosphate (R01334, EC 3.1.3.18). Catalysed by phosphoglycolate phosphatase: Metbo_2262.
- Glyoxylate + L-Glutamate <=> 2-Oxoglutarate + Glycine. Glycine + 2-Oxoglutarate <=> Glyoxylate + L-Glutamate (R00372, EC 2.6.1.-). Catalysed by 2-aminoadipate transaminase: Metbo_0711.
- Glyoxylate <=> Glycine. L-Alanine + Glyoxylate <=> Pyruvate + Glycine (R00369, EC 2.6.1.-). Catalysed by 2-aminoadipate transaminase: Metbo_0711.
- Glycine <=> Ammonia. Glycine + Tetrahydrofolate + NAD+ <=> 5,10-Methylenetetrahydrofolate + Ammonia + CO2 + NADH + H+ (R01221, EC 1.4.1.27). Catalysed by dihydrolipoyl dehydrogenase: Metbo_2051.
- D-Ribulose 1-phosphate <=> Glycerone phosphate. D-Ribulose 1-phosphate <=> Glycerone phosphate + Glycolaldehyde (R12696, EC 4.1.2.17). Catalysed by L-fuculose-phosphate aldolase: Metbo_0114.
- Adenylyl-[sulfur-carrier protein] <=> Thiocarboxy-[sulfur-carrier protein]. [Enzyme]-S-sulfanylcysteine + Adenylyl-[sulfur-carrier protein] + Reduced acceptor <=> AMP + Thiocarboxy-[sulfur-carrier protein] + [Enzyme]-cysteine + Acceptor (R07461, EC 2.8.1.4). Catalysed by tRNA uracil 4-sulfurtransferase: Metbo_1266.
- 1,4-Dihydroxy-2-naphthoate + all-trans-Polyprenyl diphosphate <=> Demethylmenaquinol. all-trans-Polyprenyl diphosphate + 1,4-Dihydroxy-2-naphthoate <=> Demethylmenaquinol + Diphosphate + CO2 (R10757, EC 2.5.1.74). Catalysed by 1,4-dihydroxy-2-naphthoate polyprenyltransferase: Metbo_2001, Metbo_2002.
- 4-Hydroxy-3-polyprenylbenzoate <=> 2-Polyprenylphenol. 2-Polyprenylphenol + CO2 <=> 4-Hydroxy-3-polyprenylbenzoate (R04985, EC 4.1.1.98). Catalysed by flavin prenyltransferase: Metbo_0989.
- N-Succinyl-2-L-amino-6-oxoheptanedioate <=> N-Succinyl-LL-2,6-diaminoheptanedioate. N-Succinyl-LL-2,6-diaminoheptanedioate + 2-Oxoglutarate <=> N-Succinyl-2-L-amino-6-oxoheptanedioate + L-Glutamate (R04475, EC 2.6.1.17). Catalysed by acetylornithine/N-succinyldiaminopimelate aminotransferase: Metbo_0120.
- Adenosyl cobyrinate a,c diamide <=> Adenosyl cobyrinate hexaamide. Adenosyl cobyrinate a,c diamide + 4 L-Glutamine + 4 ATP + 4 H2O <=> Adenosyl cobyrinate hexaamide + 4 L-Glutamate + 4 Orthophosphate + 4 ADP (R05225, EC 6.3.5.10). Catalysed by adenosylcobyric acid synthase: Metbo_2207.
- Adenosyl cobyrinate hexaamide <=> Adenosyl cobinamide. ATP + Adenosyl cobyrinate hexaamide + (R)-1-Aminopropan-2-ol <=> ADP + Orthophosphate + Adenosyl cobinamide (R07302, EC 6.3.1.10). Catalysed by adenosylcobinamide-phosphate synthase: Metbo_0111.
- Adenosyl cobyrinate hexaamide <=> Adenosyl cobinamide phosphate. Adenosyl cobyrinate hexaamide + D-1-Aminopropan-2-ol O-phosphate + ATP <=> Adenosyl cobinamide phosphate + ADP + Orthophosphate (R06529, EC 6.3.1.10). Catalysed by adenosylcobinamide-phosphate synthase: Metbo_0111.
- Adenosyl cobinamide phosphate <=> Adenosine-GDP-cobinamide. Adenosyl cobinamide phosphate + GTP <=> Adenosine-GDP-cobinamide + Diphosphate (R05222, EC 2.7.7.62). Catalysed by adenosylcobinamide-phosphate guanylyltransferase: Metbo_0364.
- Adenosine-GDP-cobinamide + alpha-Ribazole <=> Cobamide coenzyme. Cobamide coenzyme + GMP <=> Adenosine-GDP-cobinamide + alpha-Ribazole (R05223, EC 2.7.8.26). Catalysed by adenosylcobinamide-GDP ribazoletransferase: Metbo_0386.
- Phenylacetic acid <=> Phenylacetyl-CoA. ATP + Phenylacetic acid + CoA <=> AMP + Diphosphate + Phenylacetyl-CoA (R02539, EC 6.2.1.30). Catalysed by phenylacetate-CoA ligase: Metbo_0669, Metbo_1008.
- L-Leucine <=> 4-Methyl-2-oxopentanoate. L-Leucine + 2-Oxoglutarate <=> 4-Methyl-2-oxopentanoate + L-Glutamate (R01090, EC 2.6.1.42). Catalysed by branched-chain amino acid aminotransferase: Metbo_0098.
- D-Mannose 6-phosphate <=> D-Mannose 1-phosphate (R01818, EC 5.4.2.8). Catalysed by phosphomannomutase / phosphoglucomutase: Metbo_2461.
- Oxaloacetate <=> L-Aspartate. L-Aspartate + 2-Oxoglutarate <=> Oxaloacetate + L-Glutamate (R00355, EC 2.6.1.1). Catalysed by aspartate aminotransferase: Metbo_0713.
- Indoleglycerol phosphate <=> Indole. Indoleglycerol phosphate <=> Indole + D-Glyceraldehyde 3-phosphate (R02340, EC 4.2.1.20). Catalysed by tryptophan synthase alpha chain: Metbo_2043; tryptophan synthase beta chain: Metbo_2044; tryptophan synthase beta chain: Metbo_0070.
- Nitrogen <=> Ammonia. 16 ATP + Nitrogen + 8 Reduced ferredoxin + 8 H+ + 16 H2O <=> 16 Orthophosphate + 16 ADP + 8 Oxidized ferredoxin + 2 Ammonia + Hydrogen (R05185, EC 1.18.6.1). Catalysed by nitrogenase delta subunit: Metbo_1817; nitrogenase molybdenum-iron protein alpha chain: Metbo_1182, Metbo_1818, Metbo_2415; nitrogenase iron protein NifH: Metbo_1180, Metbo_1819; nitrogenase molybdenum-iron protein beta chain: Metbo_1181, Metbo_1816, Metbo_2414.
- 7,8-Dihydroneopterin 3'-triphosphate <=> 6-Carboxy-5,6,7,8-tetrahydropterin. 7,8-Dihydroneopterin 3'-triphosphate + H2O <=> 6-Carboxy-5,6,7,8-tetrahydropterin + Acetaldehyde + Triphosphate (R09959, EC 4.1.2.50). Catalysed by 6-pyruvoyltetrahydropterin/6-carboxytetrahydropterin synthase: Metbo_0292.
- 6-Carboxy-5,6,7,8-tetrahydropterin <=> 7-Carboxy-7-carbaguanine. 6-Carboxy-5,6,7,8-tetrahydropterin <=> 7-Carboxy-7-carbaguanine + Ammonia (R10002, EC 4.3.99.3). Catalysed by 7-carboxy-7-deazaguanine synthase: Metbo_0293.
- 7-Carboxy-7-carbaguanine <=> 7-Cyano-7-carbaguanine. 2 ATP + Ammonia + 7-Carboxy-7-carbaguanine <=> 2 AMP + 2 Diphosphate + 7-Cyano-7-carbaguanine (R09978, EC 6.3.4.20). Catalysed by 7-cyano-7-deazaguanine synthase: Metbo_0392.
- CO2 <=> Formate. Formate + NADP+ <=> CO2 + NADPH + H+ (R00134, EC 1.17.1.10). Catalysed by formate dehydrogenase (NADP+) alpha subunit: Metbo_2515.
- Tetrahydrofolate + Acetyl-CoA <=> CO + 5-Methyltetrahydrofolate. Tetrahydrofolate + Acetyl-CoA <=> 5-Methyltetrahydrofolate + CoA + CO (R10243, EC 2.1.1.258, 2.3.1.169). Catalysed by acetyl-CoA decarbonylase/synthase, CODH/ACS complex subunit delta: Metbo_0466; acetyl-CoA decarbonylase/synthase, CODH/ACS complex subunit gamma: Metbo_0467.
- IMP <=> Inosine. IMP + H2O <=> Inosine + Orthophosphate (R01126, EC 3.1.3.5). Catalysed by 5'/3'-nucleotidase: Metbo_0096.
- AMP <=> Adenosine. AMP + H2O <=> Adenosine + Orthophosphate (R00183, EC 3.1.3.5). Catalysed by 5'/3'-nucleotidase: Metbo_0096.
- 7,8-Dihydroneopterin 3'-triphosphate <=> 6-Pyruvoyltetrahydropterin. 7,8-Dihydroneopterin 3'-triphosphate <=> 6-Pyruvoyltetrahydropterin + Triphosphate (R04286, EC 4.2.3.12). Catalysed by 6-pyruvoyltetrahydropterin/6-carboxytetrahydropterin synthase: Metbo_0292.
- Ammonia <=> L-Glutamine. ATP + L-Glutamate + Ammonia <=> ADP + Orthophosphate + L-Glutamine (R00253, EC 6.3.1.2). Catalysed by glutamine synthetase: Metbo_1856, Metbo_2484.
- L-Aspartate <=> beta-Alanine. L-Aspartate <=> beta-Alanine + CO2 (R00489, EC 4.1.1.11, 4.1.1.15). Catalysed by glutamate decarboxylase: Metbo_1424, Metbo_1654; tyrosine decarboxylase / aspartate 1-decarboxylase: Metbo_0381.
- O-Phospho-L-homoserine <=> L-Threonine. O-Phospho-L-homoserine + H2O <=> L-Threonine + Orthophosphate (R01466, EC 4.2.3.1). Catalysed by threonine synthase: Metbo_0613.
- L-Glutamate + L-Cysteine <=> gamma-L-Glutamyl-L-cysteine. ATP + L-Glutamate + L-Cysteine <=> ADP + Orthophosphate + gamma-L-Glutamyl-L-cysteine (R00894, EC 6.3.2.2). Catalysed by glutamate---cysteine ligase: Metbo_1259, Metbo_1298.
- GDP-mannose <=> GDP-4-dehydro-6-deoxy-D-mannose. GDP-mannose <=> GDP-4-dehydro-6-deoxy-D-mannose + H2O (R00888, EC 4.2.1.47). Catalysed by GDPmannose 4,6-dehydratase: Metbo_0839, Metbo_1294.
- 1D-myo-Inositol 3-phosphate <=> myo-Inositol. 1D-myo-Inositol 3-phosphate + H2O <=> myo-Inositol + Orthophosphate (R01187, EC 3.1.3.25). Catalysed by myo-inositol-1(or 4)-monophosphatase: Metbo_2345.
- Dihydrolipoylprotein <=> Lipoylprotein. Dihydrolipoylprotein + NAD+ <=> Lipoylprotein + NADH + H+ (R03815, EC 1.8.1.4). Catalysed by dihydrolipoyl dehydrogenase: Metbo_2051.
- UDP-alpha-D-galactose <=> UDP-glucose. UDP-glucose <=> UDP-alpha-D-galactose (R00291, EC 5.1.3.2). Catalysed by UDP-glucose 4-epimerase: Metbo_0865, Metbo_1293, Metbo_2083.
- 2-Oxo-2,3-dihydrofuran-5-acetate <=> 3-Oxoadipate. 2-Oxo-2,3-dihydrofuran-5-acetate + H2O <=> 3-Oxoadipate (R02991, EC 3.1.1.24). Catalysed by 3-oxoadipate enol-lactonase: Metbo_2009.
- GMP <=> Guanosine. GMP + H2O <=> Guanosine + Orthophosphate (R01227, EC 3.1.3.5). Catalysed by 5'/3'-nucleotidase: Metbo_0096.
- 4-Amino-5-hydroxymethyl-2-methylpyrimidine <=> 4-Amino-2-methyl-5-(phosphooxymethyl)pyrimidine. ATP + 4-Amino-5-hydroxymethyl-2-methylpyrimidine <=> ADP + 4-Amino-2-methyl-5-(phosphooxymethyl)pyrimidine (R03471, EC 2.7.1.49). Catalysed by hydroxymethylpyrimidine/phosphomethylpyrimidine kinase: Metbo_1011.
- 4-Amino-5-hydroxymethyl-2-methylpyrimidine diphosphate + 4-Methyl-5-(2-phosphooxyethyl)thiazole <=> Thiamin monophosphate. 4-Amino-5-hydroxymethyl-2-methylpyrimidine diphosphate + 4-Methyl-5-(2-phosphooxyethyl)thiazole <=> Diphosphate + Thiamin monophosphate (R03223, EC 2.5.1.3). Catalysed by thiamine-phosphate diphosphorylase: Metbo_1959.
- L-Glutamate <=> 4-Aminobutanoate. L-Glutamate <=> 4-Aminobutanoate + CO2 (R00261, EC 4.1.1.15). Catalysed by glutamate decarboxylase: Metbo_1424, Metbo_1654.
- Methanol <=> 2-(Methylthio)ethanesulfonate. Methanol + Coenzyme M <=> 2-(Methylthio)ethanesulfonate + H2O (R09098, EC 2.1.1.246, 2.1.1.90). Catalysed by methanol---5-hydroxybenzimidazolylcobamide Co-methyltransferase: Metbo_1023; [methyl-Co(III) methanol/glycine betaine-specific corrinoid protein]:coenzyme M methyltransferase: Metbo_1025; methanol corrinoid protein: Metbo_1022.
- Phosphatidylserine <=> Phosphatidylethanolamine. Phosphatidylserine <=> Phosphatidylethanolamine + CO2 (R02055, EC 4.1.1.65). Catalysed by phosphatidylserine decarboxylase: Metbo_2428.
- L-Arogenate <=> L-Phenylalanine. L-Arogenate <=> L-Phenylalanine + H2O + CO2 (R00691, EC 4.2.1.51). Catalysed by prephenate dehydratase: Metbo_0300.
- D-Glucose 1-phosphate <=> D-Glucose 6-phosphate (R08639, EC 5.4.2.2). Catalysed by phosphomannomutase / phosphoglucomutase: Metbo_2461.
- Hexadecanoic acid <=> Palmitoyl-CoA. ATP + Hexadecanoic acid + CoA <=> AMP + Palmitoyl-CoA + Diphosphate (R01280, EC 6.2.1.3). Catalysed by long-chain-fatty-acid---CoA ligase: Metbo_0278.
- Ubiquinone + NADH + H+ => Ubiquinol + NAD+. Ubiquinone + NADH + H+ + 4 H+ <=> Ubiquinol + NAD+ + 4 H+ (R11945, EC 7.1.1.2). Catalysed by NADH-quinone oxidoreductase subunit E: Metbo_2519; NADH-quinone oxidoreductase subunit F: Metbo_2518.
- D-Ribose 5-phosphate <=> 5-Phospho-alpha-D-ribose 1-diphosphate. ATP + D-Ribose 5-phosphate <=> AMP + 5-Phospho-alpha-D-ribose 1-diphosphate (R01049, EC 2.7.6.1). Catalysed by ribose-phosphate pyrophosphokinase: Metbo_2203.
- D-Ribose 5-phosphate + D-Glyceraldehyde 3-phosphate + L-Glutamine <=> Pyridoxal phosphate. D-Ribose 5-phosphate + D-Glyceraldehyde 3-phosphate + L-Glutamine <=> Pyridoxal phosphate + L-Glutamate + 3 H2O + Orthophosphate (R10089, EC 4.3.3.6). Catalysed by pyridoxal 5'-phosphate synthase pdxS subunit: Metbo_1263; pyridoxal 5'-phosphate synthase pdxT subunit: Metbo_0577.
- 2-Oxoadipate <=> Glutaryl-CoA. 2-Oxoadipate + CoA + NAD+ <=> Glutaryl-CoA + CO2 + NADH + H+ (R01933, EC 1.2.1.-). Catalysed by dihydrolipoyl dehydrogenase: Metbo_2051.
- Fumarate <=> L-Aspartate. L-Aspartate <=> Fumarate + Ammonia (R00490, EC 4.3.1.1). Catalysed by aspartate ammonia-lyase: Metbo_2111.
- L-Glutamate <=> L-Glutamine. L-Glutamine + H2O <=> L-Glutamate + Ammonia (R00256, EC 3.5.1.2, 6.3.5.5). Catalysed by carbamoyl-phosphate synthase large subunit: Metbo_2228; carbamoyl-phosphate synthase small subunit: Metbo_2227; phosphoribosylformylglycinamidine synthase subunit PurQ / glutaminase: Metbo_2116.
- 2-Oxoglutaramate <=> 2-Oxoglutarate. 2-Oxoglutaramate + H2O <=> 2-Oxoglutarate + Ammonia (R00269, EC 3.5.1.3). Catalysed by omega-amidase: Metbo_1881.
- (4R)-4-Hydroxy-2-oxoglutarate <=> L-erythro-4-Hydroxyglutamate. L-erythro-4-Hydroxyglutamate + 2-Oxoglutarate <=> (4R)-4-Hydroxy-2-oxoglutarate + L-Glutamate (R05052, EC 2.6.1.1). Catalysed by aspartate aminotransferase: Metbo_0713.
- Ammonia <=> Hydroxylamine. Ammonia + NAD+ + H2O <=> Hydroxylamine + NADH + H+ (R00143, EC 1.7.99.1). Catalysed by hydroxylamine reductase: Metbo_0994, Metbo_2139.
- Ammonia <=> Carbamoyl phosphate. ATP + Ammonia + HCO3- <=> ADP + Carbamoyl phosphate + H2O (R00150, EC 2.7.2.2). Catalysed by carbamate kinase: Metbo_1053.
- Acetate <=> Acetyl-CoA. ATP + Acetate + CoA <=> ADP + Acetyl-CoA + Orthophosphate (R00229, EC 6.2.1.13). Catalysed by acetate---CoA ligase (ADP-forming): Metbo_1651.
- Acetate <=> Acetyl adenylate. ATP + Acetate <=> Diphosphate + Acetyl adenylate (R00316, EC 6.2.1.1). Catalysed by acetyl-CoA synthetase: Metbo_0567, Metbo_1715, Metbo_1898, Metbo_2455.
- Acetyl adenylate <=> Acetyl-CoA. Acetyl adenylate + CoA <=> AMP + Acetyl-CoA (R00236, EC 6.2.1.1). Catalysed by acetyl-CoA synthetase: Metbo_0567, Metbo_1715, Metbo_1898, Metbo_2455.
- Pyruvate <=> Acetyl phosphate. Pyruvate + Orthophosphate + Oxygen <=> Acetyl phosphate + Hydrogen peroxide + CO2 (R00207, EC 1.2.3.3). Catalysed by pyruvate oxidase: Metbo_2036.
- Pyruvate <=> L-Cysteine. L-Cysteine + H2O <=> Hydrogen sulfide + Pyruvate + Ammonia (R00782, EC 4.4.1.13). Catalysed by cysteine-S-conjugate beta-lyase: Metbo_1268; cysteine-S-conjugate beta-lyase: Metbo_1184.
- L-Cystine <=> Thiocysteine. L-Cystine + H2O <=> Pyruvate + Ammonia + Thiocysteine (R02408, EC 4.4.1.13). Catalysed by cysteine-S-conjugate beta-lyase: Metbo_1268; cysteine-S-conjugate beta-lyase: Metbo_1184.
- L-Cysteate <=> 3-Sulfopyruvate. L-Cysteate + 2-Oxoglutarate <=> 3-Sulfopyruvate + L-Glutamate (R02433, EC 2.6.1.1). Catalysed by aspartate aminotransferase: Metbo_0713.
- 3-Sulfinylpyruvate <=> 3-Sulfino-L-alanine. 3-Sulfino-L-alanine + 2-Oxoglutarate <=> 3-Sulfinylpyruvate + L-Glutamate (R02619, EC 2.6.1.1). Catalysed by aspartate aminotransferase: Metbo_0713.
- 3-Sulfino-L-alanine <=> Sulfur dioxide. 3-Sulfino-L-alanine <=> L-Alanine + Sulfur dioxide (R00863, EC 4.1.1.12). Catalysed by aspartate 4-decarboxylase: Metbo_1835.
- L-Cysteine + [Enzyme]-cysteine <=> [Enzyme]-S-sulfanylcysteine. [Enzyme]-cysteine + L-Cysteine <=> [Enzyme]-S-sulfanylcysteine + L-Alanine (R07460, EC 2.8.1.7). Catalysed by cysteine desulfurase: Metbo_1214, Metbo_1848.
- 3-Sulfino-L-alanine <=> Hypotaurine. 3-Sulfino-L-alanine <=> Hypotaurine + CO2 (R02466, EC 4.1.1.15). Catalysed by glutamate decarboxylase: Metbo_1424, Metbo_1654.
- Taurine <=> L-Cysteate. L-Cysteate <=> Taurine + CO2 (R01682, EC 4.1.1.15). Catalysed by glutamate decarboxylase: Metbo_1424, Metbo_1654.
- Mercaptopyruvate <=> L-Cysteine. L-Cysteine + 2-Oxoglutarate <=> Mercaptopyruvate + Glutamate (R00896, EC 2.6.1.1). Catalysed by aspartate aminotransferase: Metbo_0713.
- Phosphoenolpyruvate <=> Enolpyruvoyl-2-diphospho-5'-guanosine. Phosphoenolpyruvate + GTP <=> Enolpyruvoyl-2-diphospho-5'-guanosine + Diphosphate (R12646, EC 2.7.7.105). Catalysed by 2-phospho-L-lactate/phosphoenolpyruvate guanylyltransferase: Metbo_1012.
